One subsystem of AGORA2 Enterococcus faecalis A 2 1, a genome-scale metabolic model of Enterococcus faecalis A 2 1, version 2.01: 4 reactions and 6 genes.

reaction | equation | compartment | EC | gene rule | PMID
Citrate Lyase | Citrate -> Acetate + Oxaloacetate | cytosol | 4.1.3.6 | WUC_RS03720 or WUC_RS03715 or WUC_RS03725 | -
Malate Dehydrogenase | L-malate + NAD+ <-> H+ + NADH + Oxaloacetate | cytosol | 1.1.1.299, 1.1.1.37 | 1169245.3.258_38.peg or 1169245.3.545_38.peg | -
fumarate reductase | Fumarate + Ubiquinol-8 -> Ubiquinone-8 + Succinate | cytosol | 1.3.99.1 | - | -
succinate dehydrogenase | FAD + Succinate <-> FADH2 + Fumarate | cytosol | 1.3.5.2 | WUC_RS15100 | -

Subsystem: Citric acid cycle